Lactobacillus plantarum strain RI-165 (Tjmoutinho/Lactobacillus): Arginine and proline metabolism
Organism: Lactiplantibacillus plantarum
20 reactions and 17 genes.
The model file names no subsystems; reactions are grouped by the subsystem or pathway that their identifiers have in BiGG, VMH, KEGG or MetaCyc, so a group may be only a fragment of its pathway.

1. Creatinine iminohydrolase, EC 3.5.4.1, 3.5.4.21
   H2O + H+ + Creatinine ⇌ NH3 + N-Methylhydantoin  (cytosol)
   Genes: 1590_._357_._peg_._1195

2. 1-Pyrroline-4-hydroxy-2-carboxylate aminohydrolase (decyclizing), EC 3.5.4.22
   NH3 + 2,5-Dioxopentanoate → H2O + H+ + 1-Pyrroline-4-hydroxy-2-carboxylate  (cytosol)
   Genes: 1590_._357_._peg_._1197

3. gamma-glutamyl-gamma aminobutyric acid dehydrogenase, EC 1.2.1.-
   H2O + NADP + gamma-glutamyl-gamma-butyraldehyde → NADPH + 2 H+ + gamma-Glutamyl-GABA  (cytosol)
   Genes: 1590_._357_._peg_._1558

4. N2-Acetyl-L-ornithine:2-oxoglutarate aminotransferase, EC 2.6.1.11
   2-Oxoglutarate + N-Acetylornithine ⇌ L-Glutamate + 2-Acetamido-5-oxopentanoate  (cytosol)
   Genes: 1590_._357_._peg_._755

5. ATP:L-glutamate 5-phosphotransferase, EC 2.7.2.11
   ATP + L-Glutamate ⇌ ADP + L-Glutamyl 5-phosphate  (cytosol)
   Genes: 1590_._357_._peg_._219

6. L-glutamate-5-semialdehyde:NADP+ 5-oxidoreductase (phosphorylating), EC 1.2.1.41
   NADPH + H+ + L-Glutamyl 5-phosphate → NADP + Phosphate + L-Glutamate5-semialdehyde  (cytosol)
   Genes: 1590_._357_._peg_._220

7. L-glutamate 5-semialdehyde dehydratase (spontaneous)
   L-Glutamate5-semialdehyde → H2O + H+ + 1-Pyrroline-5-carboxylate  (cytosol)

8. L-Proline:NADP+ 5-oxidoreductase, EC 1.5.1.2
   NADP + L-Proline ⇌ NADPH + 2 H+ + 1-Pyrroline-5-carboxylate  (cytosol)
   Genes: 1590_._357_._peg_._2198

9. L-Proline:NAD+ 5-oxidoreductase, EC 1.5.1.2
   NAD + L-Proline ⇌ NADH + 2 H+ + 1-Pyrroline-5-carboxylate  (cytosol)
   Genes: 1590_._357_._peg_._2198

10. Acetyl-CoA:L-glutamate N-acetyltransferase, EC 2.3.1.1
   Acetyl-CoA + L-Glutamate → CoA + H+ + N-Acetyl-L-glutamate  (cytosol)
   Genes: 1590_._357_._peg_._757

11. N2-Acetyl-L-ornithine:L-glutamate N-acetyltransferase, EC 2.3.1.35
   L-Glutamate + N-Acetylornithine ⇌ Ornithine + N-Acetyl-L-glutamate  (cytosol)
   Genes: 1590_._357_._peg_._757

12. L-ornithine carboxy-lyase (putrescine-forming), EC 4.1.1.17
   Ornithine + H+ → CO2 + Putrescine  (cytosol)
   Genes: 1590_._357_._peg_._1601

13. L-Arginine:4-aminobutanoate amidinotransferase, EC 2.1.4.1
   L-Arginine + GABA ⇌ Ornithine + 4-Guanidinobutanoate  (cytosol)
   Genes: 1590_._357_._peg_._1039 or 1590_._357_._peg_._282

14. Carbamoyl-phosphate:L-ornithine carbamoyltransferase, EC 2.1.3.3
   Ornithine + Carbamoylphosphate → Phosphate + H+ + Citrulline  (cytosol)
   Genes: 1590_._357_._peg_._754

15. ATP:N-acetyl-L-glutamate 5-phosphotransferase, EC 2.7.2.8
   ATP + N-Acetyl-L-glutamate ⇌ ADP + n-acetylglutamyl-phosphate  (cytosol)
   Genes: 1590_._357_._peg_._756 or 1590_._357_._peg_._756

16. N-acetyl-L-glutamate-5-semialdehyde:NADP+ 5-oxidoreductase (phosphrylating), EC 1.2.1.38
   NADPH + H+ + n-acetylglutamyl-phosphate → NADP + Phosphate + 2-Acetamido-5-oxopentanoate  (cytosol)
   Genes: 1590_._357_._peg_._758

17. 4-Guanidinobutanamide amidohydrolase, EC 3.5.1.4
   H2O + 4-Guanidinobutanamide → NH3 + 4-Guanidinobutanoate  (cytosol)
   Genes: 1590_._357_._peg_._2171

18. carbamoyl-phosphate:N2-acetyl-L-ornithine carbamoyltransferase, EC 2.1.3.9
   Carbamoylphosphate + N-Acetylornithine → Phosphate + H+ + N-Acetyl-L-citrulline  (cytosol)
   Genes: 1590_._357_._peg_._1038 or 1590_._357_._peg_._368

19. 4-aminobutanal:NAD+ 1-oxidoreductase, EC 1.2.1.-, 1.2.1.19, 1.2.1.3
   H2O + NAD + 4-Aminobutanal → NADH + 2 H+ + GABA  (cytosol)
   Genes: 1590_._357_._peg_._1558

20. rxn05126, EC 1.2.1.-
   H2O + NAD + gamma-glutamyl-gamma-butyraldehyde → NADH + 2 H+ + gamma-Glutamyl-GABA  (cytosol)
   Genes: 1590_._357_._peg_._1558